Tyrosine Biosynthesis (PW327624)

Organism: Vibrio fluvialis I21563
Category: Metabolic
Propagated by homology from PW000806

Summary:
Tyrosine is one of the amino acid used in protein synthesis. The tyrosine biosynthesis pathways is connected with the chorismate biosynthesis pathway. Chorismate biosynthesis produce the chorismate, which can further be converted to prephenate by T-protein. Combined with cofactor, NAD, prephenate has been further converted to 4-Hydroxyphenylpyruvic acid by T-protein with generated NADH and carbon dioxide. Tyrosine aminotransferase catalyzes 4-Hydroxyphenylpyruvic acid to tyrosine, and also converts glutamic acid to oxoglutaric acid. Tyrosine will be further catalyzed into various molecules such as 2-iminoacetate, p-Cresol, 5'Deoxyadenosine and L-Methionine; or it will be exported from cell via the lysine exporter.